# Microbial metabolism in diverse environments - Coregonus clupeaformis (lake whitefish)
KEGG pathway cclu01120
Organism: Coregonus clupeaformis (lake whitefish) (Eukaryotes > Animals > Fishes > other Teleostei)
Projected from a reference pathway through KEGG orthologs, so not all of it need apply to this organism.
Class: Pathway map

Pentose phosphate pathway (Pentose phosphate cycle) (module M00004, complete in this genome)
(1) beta-D-Glucose 6-phosphate <=> D-Glucono-1,5-lactone 6-phosphate. beta-D-Glucose 6-phosphate + NADP+ <=> D-Glucono-1,5-lactone 6-phosphate + NADPH + H+ (R02736, EC 1.1.1.363, 1.1.1.49). Catalysed by glucose-6-phosphate 1-dehydrogenase: 121537867, 121538104, 121545443. Alternatively: beta-D-Glucose 6-phosphate + NAD+ <=> D-Glucono-1,5-lactone 6-phosphate + NADH + H+ (R10907, EC 1.1.1.363). Catalysed by glucose-6-phosphate 1-dehydrogenase: 121537867, 121538104, 121545443.
(2) D-Glucono-1,5-lactone 6-phosphate <=> 6-Phospho-D-gluconate. D-Glucono-1,5-lactone 6-phosphate + H2O <=> 6-Phospho-D-gluconate (R02035, EC 3.1.1.31). Catalysed by 6-phosphogluconolactonase: pgls (121550462), 121569739.
(3) 6-Phospho-D-gluconate <=> D-Ribulose 5-phosphate. 6-Phospho-D-gluconate + NADP+ <=> D-Ribulose 5-phosphate + CO2 + NADPH + H+ (R01528, EC 1.1.1.44). Catalysed by 6-phosphogluconate dehydrogenase: pgd (121538385). Alternatively: 6-Phospho-D-gluconate + NAD+ <=> D-Ribulose 5-phosphate + CO2 + NADH + H+ (R10221, EC 1.1.1.343). Catalysed by 6-phosphogluconate dehydrogenase: pgd.
(4) D-Ribulose 5-phosphate <=> D-Xylulose 5-phosphate (R01529, EC 5.1.3.1). Catalysed by ribulose-phosphate 3-epimerase: 121536855, 121539009, 121571661.
(5) From the product of step 3: D-Ribulose 5-phosphate <=> D-Ribose 5-phosphate. D-Ribose 5-phosphate <=> D-Ribulose 5-phosphate (R01056, EC 5.3.1.6). Catalysed by ribose 5-phosphate isomerase A: 121534864, 121536270, 121556233.
(6) D-Ribose 5-phosphate + D-Xylulose 5-phosphate <=> Sedoheptulose 7-phosphate + D-Glyceraldehyde 3-phosphate. Sedoheptulose 7-phosphate + D-Glyceraldehyde 3-phosphate <=> D-Ribose 5-phosphate + D-Xylulose 5-phosphate (R01641, EC 2.2.1.1). Catalysed by transketolase: 121530827, 121538131, 121545477, 121562162, 121575475, 121578077.
(7) Sedoheptulose 7-phosphate + D-Glyceraldehyde 3-phosphate <=> D-Erythrose 4-phosphate + D-Fructose 6-phosphate (R08575, EC 2.2.1.2). Catalysed by transaldolase: 121548225, 123486477.
(8) D-Erythrose 4-phosphate + D-Xylulose 5-phosphate <=> D-Fructose 6-phosphate + D-Glyceraldehyde 3-phosphate. D-Fructose 6-phosphate + D-Glyceraldehyde 3-phosphate <=> D-Erythrose 4-phosphate + D-Xylulose 5-phosphate (R01067, EC 2.2.1.1). Catalysed by transketolase: 121530827, 121538131, 121545477, 121562162, 121575475, 121578077.
(9) D-Fructose 6-phosphate <=> alpha-D-Glucose 6-phosphate. alpha-D-Glucose 6-phosphate <=> D-Fructose 6-phosphate (R13199, EC 5.3.1.9). Catalysed by glucose-6-phosphate isomerase: gpia (121532167), 121535804, 121566292, 121576887.
(10) alpha-D-Glucose 6-phosphate <=> beta-D-Glucose 6-phosphate (R02739, EC 5.3.1.9). Catalysed by glucose-6-phosphate isomerase: gpia, 121535804, 121566292, 121576887.

Reductive pentose phosphate cycle (Calvin cycle) (module M00165, partly present)
(1) CO2 + D-Ribulose 1,5-bisphosphate <=> 3-Phospho-D-glycerate. Reaction R00024. No gene is listed for this step.
(2) 3-Phospho-D-glycerate <=> 3-Phospho-D-glyceroyl phosphate. ATP + 3-Phospho-D-glycerate <=> ADP + 3-Phospho-D-glyceroyl phosphate (R01512, EC 2.7.2.3). Catalysed by phosphoglycerate kinase: 121550442, 121579397.
(3) 3-Phospho-D-glyceroyl phosphate <=> D-Glyceraldehyde 3-phosphate. D-Glyceraldehyde 3-phosphate + Orthophosphate + NAD+ <=> 3-Phospho-D-glyceroyl phosphate + NADH + H+ (R01061, EC 1.2.1.12). Catalysed by glyceraldehyde 3-phosphate dehydrogenase (phosphorylating): gapdh (121542984), 121571545, 121572494, 121586424, 121586425.
(4) D-Glyceraldehyde 3-phosphate <=> Glycerone phosphate (R01015, EC 5.3.1.1). Catalysed by triosephosphate isomerase (TIM): tpi1b (121562188), 121572799, 121586433, 123481382.
(5) D-Glyceraldehyde 3-phosphate + Glycerone phosphate <=> D-Fructose 1,6-bisphosphate. D-Fructose 1,6-bisphosphate <=> Glycerone phosphate + D-Glyceraldehyde 3-phosphate (R01068, EC 4.1.2.13). Catalysed by fructose-bisphosphate aldolase, class I: 121542077, 121544401, 121547162, aldoaa (121550320), 121567048, 121568388, 121572718, 121579853, 123491222.
(6) D-Fructose 1,6-bisphosphate <=> D-Fructose 6-phosphate. D-Fructose 1,6-bisphosphate + H2O <=> D-Fructose 6-phosphate + Orthophosphate (R00762, EC 3.1.3.11). Catalysed by fructose-1,6-bisphosphatase I: 121546410, 121573516, 121582818, fbp2 (121584342).
(7) D-Fructose 6-phosphate + D-Glyceraldehyde 3-phosphate <=> D-Erythrose 4-phosphate + D-Xylulose 5-phosphate. Reaction R01067 (121530827, 121538131, 121545477, 121562162, 121575475, 121578077), as in step 8 of module M00004.
(8) D-Erythrose 4-phosphate + Glycerone phosphate <=> Sedoheptulose 1,7-bisphosphate. Sedoheptulose 1,7-bisphosphate <=> Glycerone phosphate + D-Erythrose 4-phosphate (R01829, EC 4.1.2.13). Catalysed by fructose-bisphosphate aldolase, class I: 121542077, 121544401, 121547162, aldoaa, 121567048, 121568388, 121572718, 121579853, 123491222.
(9) From the product of step 7: D-Erythrose 4-phosphate + D-Fructose 6-phosphate <=> Sedoheptulose 7-phosphate + D-Glyceraldehyde 3-phosphate. Reaction R08575 (121548225, 123486477), as in step 7 of module M00004.
(10) From the product of step 8: Sedoheptulose 1,7-bisphosphate <=> Sedoheptulose 7-phosphate. Reaction R01845. No gene is listed for this step.
(11) Sedoheptulose 7-phosphate + D-Glyceraldehyde 3-phosphate <=> D-Ribose 5-phosphate + D-Xylulose 5-phosphate. Reaction R01641 (121530827, 121538131, 121545477, 121562162, 121575475, 121578077), as in step 6 of module M00004.
(12) D-Ribose 5-phosphate <=> D-Ribulose 5-phosphate. Reaction R01056 (121534864, 121536270, 121556233), as in step 5 of module M00004.
(13) From the product of step 11: D-Xylulose 5-phosphate <=> D-Ribulose 5-phosphate. Reaction R01529 (121536855, 121539009, 121571661), as in step 4 of module M00004.
(14) D-Ribulose 5-phosphate <=> D-Ribulose 1,5-bisphosphate. Reaction R01523. No gene is listed for this step.

Further reactions
- Acetyl-CoA <=> Malonyl-CoA. ATP + Acetyl-CoA + HCO3- <=> ADP + Orthophosphate + Malonyl-CoA (R00742, EC 6.4.1.2). Catalysed by acetyl-CoA carboxylase / biotin carboxylase 2: 121550183, 121584521; acetyl-CoA carboxylase / biotin carboxylase 1: acaca (121573763), 121579901.
- 3-Hydroxypropionyl-CoA <=> Propenoyl-CoA. 3-Hydroxypropionyl-CoA <=> Propenoyl-CoA + H2O (R03045, EC 4.2.1.17). Catalysed by enoyl-CoA hydratase: echs1 (121553216); enoyl-CoA hydratase / 3-hydroxyacyl-CoA dehydrogenase / 3,2-trans-enoyl-CoA isomerase: ehhadh (121554858); enoyl-CoA hydratase / long-chain 3-hydroxyacyl-CoA dehydrogenase: hadhab (121539559), 121544655.
- Propanoyl-CoA <=> (S)-Methylmalonyl-CoA. ATP + Propanoyl-CoA + HCO3- <=> ADP + Orthophosphate + (S)-Methylmalonyl-CoA (R01859, EC 6.4.1.3). Catalysed by propionyl-CoA carboxylase alpha subunit: pcca (121565961); propionyl-CoA carboxylase beta subunit: pccb (121587438).
- (S)-Methylmalonyl-CoA <=> (R)-Methylmalonyl-CoA. (R)-Methylmalonyl-CoA <=> (S)-Methylmalonyl-CoA (R02765, EC 5.1.99.1). Catalysed by methylmalonyl-CoA/ethylmalonyl-CoA epimerase: 121559311, 121560434.
- (R)-Methylmalonyl-CoA <=> Succinyl-CoA (R00833, EC 5.4.99.2). Catalysed by methylmalonyl-CoA mutase: 121548690, 121552909.
- Succinate <=> Fumarate. Quinone + Succinate <=> Hydroquinone + Fumarate (R02164, EC 1.3.5.1). Catalysed by succinate dehydrogenase (ubiquinone) flavoprotein subunit: 121542776, 121571849, 121586792; succinate dehydrogenase (ubiquinone) iron-sulfur subunit: 121546670, 121575304, 121577664; succinate dehydrogenase (ubiquinone) cytochrome b560 subunit: 121535437, 121581611; succinate dehydrogenase (ubiquinone) membrane anchor subunit: 121565106, 121567629.
- Fumarate <=> (S)-Malate. (S)-Malate <=> Fumarate + H2O (R01082, EC 4.2.1.2). Catalysed by fumarate hydratase, class II: 121578733, 123481015.
- Crotonoyl-CoA <=> (S)-3-Hydroxybutanoyl-CoA. (S)-3-Hydroxybutanoyl-CoA <=> Crotonoyl-CoA + H2O (R03026, EC 4.2.1.17). Catalysed by enoyl-CoA hydratase: echs1; enoyl-CoA hydratase / 3-hydroxyacyl-CoA dehydrogenase / 3,2-trans-enoyl-CoA isomerase: ehhadh; enoyl-CoA hydratase / long-chain 3-hydroxyacyl-CoA dehydrogenase: hadhab, 121544655.
- (S)-3-Hydroxybutanoyl-CoA <=> Acetoacetyl-CoA. (S)-3-Hydroxybutanoyl-CoA + NAD+ <=> Acetoacetyl-CoA + NADH + H+ (R01975, EC 1.1.1.35). Catalysed by 3-hydroxyacyl-CoA dehydrogenase: hadh (121580684); enoyl-CoA hydratase / 3-hydroxyacyl-CoA dehydrogenase / 3,2-trans-enoyl-CoA isomerase: ehhadh.
- Acetoacetyl-CoA <=> Acetyl-CoA. 2 Acetyl-CoA <=> CoA + Acetoacetyl-CoA (R00238, EC 2.3.1.9). Catalysed by acetyl-CoA C-acetyltransferase: 121548754, 121552292, 121579797.
- Pyruvate <=> Oxaloacetate. ATP + Pyruvate + HCO3- <=> ADP + Orthophosphate + Oxaloacetate (R00344, EC 6.4.1.1). Catalysed by pyruvate carboxylase: 121541827, 121554136, 121579479.
- Oxaloacetate <=> (S)-Malate. (S)-Malate + NAD+ <=> Oxaloacetate + NADH + H+ (R00342, EC 1.1.1.37). Catalysed by malate dehydrogenase: 121533178, mdh1ab (121552100); malate dehydrogenase: 121550415, 121579383.
- 2-Oxoglutarate <=> Isocitrate. Isocitrate + NADP+ <=> 2-Oxoglutarate + CO2 + NADPH + H+ (R00267, EC 1.1.1.42). Catalysed by isocitrate dehydrogenase: 121531928, 121537060, 121555197, 121558489, 121576602.
- Isocitrate <=> cis-Aconitate. Isocitrate <=> cis-Aconitate + H2O (R01900, EC 4.2.1.3). Catalysed by aconitate hydratase: 121547465, 121550921, 121569028, aco1 (121571176), 121576723.
- cis-Aconitate <=> Citrate. Citrate <=> cis-Aconitate + H2O (R01325, EC 4.2.1.3). Catalysed by aconitate hydratase: 121547465, 121550921, 121569028, aco1, 121576723.
- Citrate <=> Acetyl-CoA. ATP + Citrate + CoA <=> ADP + Orthophosphate + Acetyl-CoA + Oxaloacetate (R00352, EC 2.3.3.8). Catalysed by ATP citrate (pro-S)-lyase: 121547175, 121569591, 123482610, 123482612.
- (2S)-Ethylmalonyl-CoA <=> (2R)-Ethylmalonyl-CoA (R09979, EC 5.1.99.1). Catalysed by methylmalonyl-CoA/ethylmalonyl-CoA epimerase: 121559311, 121560434.
- Oxaloacetate + Acetyl-CoA <=> Citrate. Citrate + CoA <=> Acetyl-CoA + H2O + Oxaloacetate (R00351, EC 2.3.3.1). Catalysed by citrate synthase: 121538028, 121545723, 121575129, 121577805.
- Isocitrate <=> Oxalosuccinate. Isocitrate + NADP+ <=> Oxalosuccinate + NADPH + H+ (R01899, EC 1.1.1.42). Catalysed by isocitrate dehydrogenase: 121531928, 121537060, 121555197, 121558489, 121576602.
- Oxalosuccinate <=> 2-Oxoglutarate. Oxalosuccinate <=> 2-Oxoglutarate + CO2 (R00268, EC 1.1.1.42). Catalysed by isocitrate dehydrogenase: 121531928, 121537060, 121555197, 121558489, 121576602.
- 2-Oxoglutarate <=> L-Glutamate. L-Glutamate + NADP+ + H2O <=> 2-Oxoglutarate + Ammonia + NADPH + H+ (R00248, EC 1.4.1.3). Catalysed by glutamate dehydrogenase (NAD(P)+): 121547373, 121553431, 121569740, 121585929.
- Glutaryl-CoA <=> Crotonoyl-CoA. Glutaryl-CoA + Electron-transferring flavoprotein <=> Crotonoyl-CoA + Reduced electron-transferring flavoprotein + CO2 (R02488, EC 1.3.8.6). Catalysed by glutaryl-CoA dehydrogenase: 121551004, gcdha (121553854), 121569429.
- L-2-Aminoadipate <=> 2-Oxoadipate. L-2-Aminoadipate + 2-Oxoglutarate <=> 2-Oxoadipate + L-Glutamate (R01939, EC 2.6.1.39). Catalysed by kynurenine/2-aminoadipate aminotransferase: 121571221, 123483328.
- Glycine <=> L-Serine. 5,10-Methylenetetrahydrofolate + Glycine + H2O <=> Tetrahydrofolate + L-Serine (R00945, EC 2.1.2.1). Catalysed by glycine hydroxymethyltransferase: shmt2 (121574782), 121581845, 123481301.
- L-Serine <=> Hydroxypyruvate. L-Serine + Glyoxylate <=> Hydroxypyruvate + Glycine (R00588, EC 2.6.1.45). Catalysed by alanine-glyoxylate transaminase / serine-glyoxylate transaminase / serine-pyruvate transaminase: agxta (121533029), 121535011, 121577115, 121581451.
- Hydroxypyruvate <=> D-Glycerate. D-Glycerate + NAD+ <=> Hydroxypyruvate + NADH + H+ (R01388, EC 1.1.1.81). Catalysed by glyoxylate/hydroxypyruvate reductase: 121532575, 121543478, 121579318, 123491926.
- D-Glycerate <=> 2-Phospho-D-glycerate. D-Glycerate + ATP <=> 2-Phospho-D-glycerate + ADP (R08572, EC 2.7.1.165). Catalysed by glycerate 2-kinase: glyctk (121574850).
- 2-Phospho-D-glycerate <=> Phosphoenolpyruvate. 2-Phospho-D-glycerate <=> Phosphoenolpyruvate + H2O (R00658, EC 4.2.1.11). Catalysed by enolase 1/2/3: eno1a (121537740), 121542977, 121546155, 121554274, 121561471, 121571552, eno1b (121575075), 121578187, 121585498, 121586430.
- 5-Carboxy-2-pentenoyl-CoA <=> (3S)-3-Hydroxyadipyl-CoA. 5-Carboxy-2-pentenoyl-CoA + H2O <=> (3S)-3-Hydroxyadipyl-CoA (R06942, EC 4.2.1.17). Catalysed by enoyl-CoA hydratase: echs1; enoyl-CoA hydratase / 3-hydroxyacyl-CoA dehydrogenase / 3,2-trans-enoyl-CoA isomerase: ehhadh; enoyl-CoA hydratase / long-chain 3-hydroxyacyl-CoA dehydrogenase: hadhab, 121544655.
- (3S)-3-Hydroxyadipyl-CoA <=> 3-Oxoadipyl-CoA. (3S)-3-Hydroxyadipyl-CoA + NAD+ <=> 3-Oxoadipyl-CoA + NADH + H+ (R06941, EC 1.1.1.35). Catalysed by 3-hydroxyacyl-CoA dehydrogenase: hadh; enoyl-CoA hydratase / 3-hydroxyacyl-CoA dehydrogenase / 3,2-trans-enoyl-CoA isomerase: ehhadh.
- Oxaloacetate <=> L-Aspartate. L-Aspartate + 2-Oxoglutarate <=> Oxaloacetate + L-Glutamate (R00355, EC 2.6.1.1). Catalysed by aspartate aminotransferase, cytoplasmic: 121533211, 121547086, 121574926, got1l1 (121587347); aspartate aminotransferase, mitochondrial: 121531881, got2b (121558012), 121576635.
- Pyruvate <=> L-Alanine. L-Alanine + 2-Oxoglutarate <=> Pyruvate + L-Glutamate (R00258, EC 2.6.1.2). Catalysed by alanine transaminase: 121532958, 121534647, gpt (121535559), 121548324, 121549866, 121569225, 121581070, 121582327.
- Acetate <=> Acetyl-CoA. ATP + Acetate + CoA <=> AMP + Diphosphate + Acetyl-CoA (R00235, EC 6.2.1.1). Catalysed by acetyl-CoA synthetase: 121538173, 121545501, 121548577, acss1 (121553367), 121580557.
- (2R)-3-Sulfolactate <=> 3-Sulfopyruvate. (2R)-3-Sulfolactate + NAD+ <=> 3-Sulfopyruvate + NADH + H+ (R07136, EC 1.1.1.37). Catalysed by malate dehydrogenase: 121533178, mdh1ab; malate dehydrogenase: 121550415, 121579383.
- 3-Oxopropanoate <=> Acetyl-CoA. 3-Oxopropanoate + CoA + NAD+ <=> Acetyl-CoA + CO2 + NADH + H+ (R00705, EC 1.2.1.18, 1.2.1.27). Catalysed by malonate-semialdehyde dehydrogenase (acetylating) / methylmalonate-semialdehyde dehydrogenase: 121539294, 121548682.
- 3-Oxopropanoate <=> Acetyl-CoA. 3-Oxopropanoate + CoA + NADP+ <=> Acetyl-CoA + CO2 + NADPH + H+ (R00706, EC 1.2.1.18). Catalysed by malonate-semialdehyde dehydrogenase (acetylating) / methylmalonate-semialdehyde dehydrogenase: 121539294, 121548682.
- Glycerone <=> Glycerone phosphate. ATP + Glycerone <=> ADP + Glycerone phosphate (R01011, EC 2.7.1.29). Catalysed by triose/dihydroxyacetone kinase / FAD-AMP lyase (cyclizing): tkfc (121571078).
- D-Fructose 6-phosphate <=> D-Fructose 1,6-bisphosphate. ATP + D-Fructose 6-phosphate <=> ADP + D-Fructose 1,6-bisphosphate (R00756, EC 2.7.1.11). Catalysed by 6-phosphofructokinase 1: 121535168, pfkma (121537841), 121545903, pfkpa (121549939), 121554874, 121575267, 121577626, 121580876.
- (S)-Malate <=> Pyruvate + CO2. (S)-Malate + NADP+ <=> Pyruvate + CO2 + NADPH + H+ (R00216, EC 1.1.1.40). Catalysed by malate dehydrogenase (oxaloacetate-decarboxylating)(NADP+): 121536572, me3 (121554405), 121555943.
- Sulfate <=> Adenylyl sulfate. ATP + Sulfate <=> Diphosphate + Adenylyl sulfate (R00529, EC 2.7.7.4). Catalysed by 3'-phosphoadenosine 5'-phosphosulfate synthase: 121533229, 121553347, 121580651.
- Adenylyl sulfate <=> 3'-Phosphoadenylyl sulfate. ATP + Adenylyl sulfate <=> ADP + 3'-Phosphoadenylyl sulfate (R00509, EC 2.7.1.25). Catalysed by 3'-phosphoadenosine 5'-phosphosulfate synthase: 121533229, 121553347, 121580651.
- Acetaldehyde <=> Acetate. Acetaldehyde + NAD+ + H2O <=> Acetate + NADH + H+ (R00710, EC 1.2.1.3). Catalysed by aldehyde dehydrogenase (NAD+): 121543045, aldh16a1 (121550365), 121555682, 121567675, 121570258, aldh3a2b (121579752), 121585995, 121586707, 123481170, 123492857; aldehyde dehydrogenase family 9 member A1: 121533848, aldh9a1b (121535589); aldehyde dehydrogenase family 7 member A1: aldh7a1 (121581995).
- Acetaldehyde <=> Acetate. Acetaldehyde + NADP+ + H2O <=> Acetate + NADPH + H+ (R00711, EC 1.2.1.5). Catalysed by aldehyde dehydrogenase (NAD(P)+): 121550413, aldh3b4 (121584526), 123482507, 123482527.
- Ethylene oxide <=> Ethylene glycol. Ethylene oxide + H2O <=> Ethylene glycol (R05842, EC 3.3.2.10). Catalysed by soluble epoxide hydrolase / lipid-phosphate phosphatase: ephx2 (121539061), 121544563.
- Glycolate <=> Glyoxylate. Glycolate + NADP+ <=> Glyoxylate + NADPH + H+ (R00465, EC 1.1.1.79). Catalysed by glyoxylate/hydroxypyruvate reductase: 121532575, 121543478, 121579318, 123491926.
- Glycolate <=> Glyoxylate. Glycolate + Oxygen <=> Glyoxylate + Hydrogen peroxide (R00475, EC 1.1.3.15). Catalysed by (S)-2-hydroxy-acid oxidase: 121536883, hao1 (121544816), 121571683.
- Succinate <=> Succinyl-CoA. ITP + Succinate + CoA <=> IDP + Orthophosphate + Succinyl-CoA (R00727, EC 6.2.1.4). Catalysed by succinyl-CoA synthetase alpha subunit: 121547199; succinyl-CoA synthetase beta subunit: 121536953, 121571749, suclg2 (121574958), 123492028.
- Pyruvate <=> Phosphoenolpyruvate. ATP + Pyruvate <=> ADP + Phosphoenolpyruvate (R00200, EC 2.7.1.40). Catalysed by pyruvate kinase: 121531575, 121540787, 121543146, pkma (121582263), 123481447.
- Pyruvate <=> Acetyl-CoA. Pyruvate + CoA + NAD+ <=> Acetyl-CoA + CO2 + NADH + H+ (R00209, EC 1.2.1.104). Catalysed by pyruvate dehydrogenase E1 component subunit alpha: 121541925, 121549805, 121569291, 121579559; pyruvate dehydrogenase E1 component subunit beta: 121575381, 121577867; dihydrolipoyl dehydrogenase: 121532031, 121540555; pyruvate dehydrogenase E2 component (dihydrolipoyllysine-residue acetyltransferase): 121557939, dlat (121579092).
- Succinate semialdehyde <=> Succinate. Succinate semialdehyde + NAD+ + H2O <=> Succinate + NADH + H+ (R00713, EC 1.2.1.24). Catalysed by succinate-semialdehyde dehydrogenase: 121570018, 123484458.
- Oxaloacetate <=> Phosphoenolpyruvate. GTP + Oxaloacetate <=> GDP + Phosphoenolpyruvate + CO2 (R00431, EC 4.1.1.32). Catalysed by phosphoenolpyruvate carboxykinase (GTP): 121549706, 121569155, pck1 (121575598).
- Oxaloacetate <=> Phosphoenolpyruvate. ITP + Oxaloacetate <=> IDP + Phosphoenolpyruvate + CO2 (R00726, EC 4.1.1.32). Catalysed by phosphoenolpyruvate carboxykinase (GTP): 121549706, 121569155, pck1.
- L-Glutamate <=> 2-Oxoglutarate. L-Glutamate + NAD+ + H2O <=> 2-Oxoglutarate + Ammonia + NADH + H+ (R00243, EC 1.4.1.3). Catalysed by glutamate dehydrogenase (NAD(P)+): 121547373, 121553431, 121569740, 121585929.
- 2-Oxoglutarate <=> Succinyl-CoA. 2-Oxoglutarate + CoA + NAD+ <=> Succinyl-CoA + CO2 + NADH + H+ (R08549, EC 1.2.1.105). Catalysed by 2-oxoglutarate dehydrogenase E1 component: 121541448, ogdhb (121582122), ogdha (121584602), 121587473; dihydrolipoyl dehydrogenase: 121532031, 121540555; 2-oxoglutarate dehydrogenase E2 component (dihydrolipoamide succinyltransferase): dlst (121539278), 121544914, 121548575, 121552910.
- L-Glutamate <=> 4-Aminobutanoate. L-Glutamate <=> 4-Aminobutanoate + CO2 (R00261, EC 4.1.1.15). Catalysed by glutamate decarboxylase: gad3 (121534828), 121535240, gad1b (121535529), gad1a (121536793), 121552360, gad2 (121569379), 121581181.
- 4-Aminobutanoate <=> Succinate semialdehyde. 4-Aminobutanoate + 2-Oxoglutarate <=> Succinate semialdehyde + L-Glutamate (R01648, EC 2.6.1.19). Catalysed by 4-aminobutyrate aminotransferase / (S)-3-amino-2-methylpropionate transaminase: abat (121551614), 121553827, 121556143.
- L-Glutamate <=> L-Glutamyl-tRNA(Glu). tRNA(Glu) + L-Glutamate + ATP <=> L-Glutamyl-tRNA(Glu) + Diphosphate + AMP (R05578, EC 6.1.1.17). Catalysed by glutamyl-tRNA synthetase: ears2 (121575000); bifunctional glutamyl/prolyl-tRNA synthetase: 121539666, eprs1 (121545193).
- Hydroxymethylbilane <=> Uroporphyrinogen III. Hydroxymethylbilane <=> Uroporphyrinogen III + H2O (R03165, EC 4.2.1.75). Catalysed by uroporphyrinogen-III synthase: 121578882.
- Isocitrate <=> 2-Oxoglutarate. Isocitrate + NAD+ <=> 2-Oxoglutarate + CO2 + NADH + H+ (R00709, EC 1.1.1.41). Catalysed by isocitrate dehydrogenase (NAD+): idh3a (121531495), 121537873, 121545885, 121563723, 121575513, 121578039.
- 3-Phospho-D-glycerate <=> 3-Phosphonooxypyruvate. 3-Phospho-D-glycerate + NAD+ <=> 3-Phosphonooxypyruvate + NADH + H+ (R01513, EC 1.1.1.95). Catalysed by D-3-phosphoglycerate dehydrogenase / 2-oxoglutarate reductase: 121536798, 121556062.
- D-Ribose 5-phosphate <=> 5-Phospho-alpha-D-ribose 1-diphosphate. ATP + D-Ribose 5-phosphate <=> AMP + 5-Phospho-alpha-D-ribose 1-diphosphate (R01049, EC 2.7.6.1). Catalysed by ribose-phosphate pyrophosphokinase: 121531442, 121535964, 121539677, 121573648, 121580005.
- L-Pipecolate <=> (S)-2,3,4,5-Tetrahydropyridine-2-carboxylate. L-Pipecolate + Oxygen <=> (S)-2,3,4,5-Tetrahydropyridine-2-carboxylate + Hydrogen peroxide (R02204, EC 1.5.3.7). Catalysed by sarcosine oxidase / L-pipecolate oxidase: pipox (121567754).
- L-2-Aminoadipate 6-semialdehyde <=> L-2-Aminoadipate. L-2-Aminoadipate 6-semialdehyde + NAD+ + H2O <=> L-2-Aminoadipate + NADH + H+ (R03102, EC 1.2.1.31). Catalysed by aldehyde dehydrogenase family 7 member A1: aldh7a1.
- L-2-Aminoadipate 6-semialdehyde <=> L-2-Aminoadipate. L-2-Aminoadipate 6-semialdehyde + NADP+ + H2O <=> L-2-Aminoadipate + NADPH + H+ (R03103, EC 1.2.1.31). Catalysed by aldehyde dehydrogenase family 7 member A1: aldh7a1.
- L-Serine <=> 5,10-Methylenetetrahydromethanopterin. L-Serine + 5,6,7,8-Tetrahydromethanopterin <=> 5,10-Methylenetetrahydromethanopterin + Glycine + H2O (R09099, EC 2.1.2.1). Catalysed by glycine hydroxymethyltransferase: shmt2, 121581845, 123481301.
- 2-Phospho-D-glycerate <=> 3-Phospho-D-glycerate (R01518, EC 5.4.2.11). Catalysed by 2,3-bisphosphoglycerate-dependent phosphoglycerate mutase: 121541628, 121547083, pgam1b (121560303), 121574861, 121582564; bisphosphoglycerate/phosphoglycerate mutase: 121531280, 121577059.
- alpha-D-Glucose 6-phosphate <=> beta-D-Fructose 6-phosphate (R02740, EC 5.3.1.9). Catalysed by glucose-6-phosphate isomerase: gpia, 121535804, 121566292, 121576887.
- Homogentisate <=> 4-Maleylacetoacetate. Homogentisate + Oxygen <=> 4-Maleylacetoacetate (R02519, EC 1.13.11.5). Catalysed by homogentisate 1,2-dioxygenase: 121569338.
- 4-Maleylacetoacetate <=> 4-Fumarylacetoacetate (R03181, EC 5.2.1.2). Catalysed by maleylacetoacetate isomerase: 121539296.
- 3-Fumarylpyruvate <=> Fumarate + Pyruvate. 3-Fumarylpyruvate + H2O <=> Fumarate + Pyruvate (R01085, EC 3.7.1.5). Catalysed by acylpyruvate hydrolase: 121568796.
- Gentisate aldehyde <=> 2,5-Dihydroxybenzoate. 2,5-Dihydroxybenzoate + Hydrogen peroxide <=> Gentisate aldehyde + Oxygen + H2O (R02657, EC 1.2.3.1). Catalysed by aldehyde oxidase: aox5 (121556372), aox6 (121556373).
- S-(Hydroxymethyl)glutathione <=> S-Formylglutathione. S-(Hydroxymethyl)glutathione + NAD+ <=> S-Formylglutathione + NADH + H+ (R06983, EC 1.1.1.284). Catalysed by S-(hydroxymethyl)glutathione dehydrogenase / alcohol dehydrogenase: adh8a (121539424), 121541572.
- S-Formylglutathione <=> Formate. S-Formylglutathione + H2O <=> Formate + Glutathione (R00527, EC 3.1.2.12). Catalysed by S-formylglutathione hydrolase: esd (121571747).
- D-Gluconic acid <=> 6-Phospho-D-gluconate. ATP + D-Gluconic acid <=> ADP + 6-Phospho-D-gluconate (R01737, EC 2.7.1.12). Catalysed by gluconokinase: 121584042.
- Xanthine <=> Urate. Xanthine + NAD+ + H2O <=> Urate + NADH + H+ (R02103, EC 1.17.1.4). Catalysed by xanthine dehydrogenase/oxidase: xdh (121539069).
- Urate <=> 5-Hydroxyisourate. Urate + Oxygen + H2O <=> 5-Hydroxyisourate + Hydrogen peroxide (R02106, EC 1.7.3.3). Catalysed by urate oxidase: uox (121533288).
- 5-Hydroxyisourate <=> 5-Hydroxy-2-oxo-4-ureido-2,5-dihydro-1H-imidazole-5-carboxylate. 5-Hydroxyisourate + H2O <=> 5-Hydroxy-2-oxo-4-ureido-2,5-dihydro-1H-imidazole-5-carboxylate (R06601, EC 3.5.2.17). Catalysed by 5-hydroxyisourate hydrolase: 121535703, 121539964, 121548417, 121555190, 121558002, 121558007, 121583453.
- (S)-Allantoin <=> Allantoate. (S)-Allantoin + H2O <=> Allantoate (R02425, EC 3.5.2.5). Catalysed by allantoinase: zgc:103559 (121551743).
- Allantoate <=> (S)-Ureidoglycolate + Urea. Allantoate + H2O <=> (S)-Ureidoglycolate + Urea (R02422, EC 3.5.3.4). Catalysed by allantoicase: allc (121552641).
- Ammonia <=> L-Glutamine. ATP + L-Glutamate + Ammonia <=> ADP + Orthophosphate + L-Glutamine (R00253, EC 6.3.1.2). Catalysed by glutamine synthetase: 121533910, 121535285, 121540506, 121580976, 121583311.
- 1,3,7-Trimethyluric acid <=> 3,6,8-Trimethylallantoin. 1,3,7-Trimethyluric acid + Oxygen + 2 H2O <=> 3,6,8-Trimethylallantoin + CO2 + Hydrogen peroxide (R07981, EC 1.7.3.3). Catalysed by urate oxidase: uox.
- 3'-Phosphoadenylyl sulfate <=> Adenylyl sulfate. 3'-Phosphoadenylyl sulfate + H2O <=> Adenylyl sulfate + Orthophosphate (R00508, EC 3.1.3.7). Catalysed by 3'(2'), 5'-bisphosphate nucleotidase: bpnt1 (121548592); Golgi-resident PAP phosphatase: 121535119.
- Sulfite <=> Sulfate. Sulfite + Oxygen + H2O <=> Sulfate + Hydrogen peroxide (R00533, EC 1.8.3.1). Catalysed by sulfite oxidase: suox (121577837).
- S-Sulfanylglutathione <=> Sulfite. S-Sulfanylglutathione + Oxygen + H2O <=> Glutathione + Sulfite (R08678, EC 1.13.11.18). Catalysed by sulfur dioxygenase: 121566207.
- Methanethiol <=> Hydrogen sulfide. Methanethiol + Oxygen + H2O <=> Hydrogen sulfide + Formaldehyde + Hydrogen peroxide (R01851, EC 1.8.3.4). Catalysed by methanethiol oxidase: selenbp1 (121543285).
- Thiosulfate <=> Sulfite. Thiosulfate + Cyanide ion <=> Sulfite + Thiocyanate (R01931, EC 2.8.1.1). Catalysed by thiosulfate/3-mercaptopyruvate sulfurtransferase: 121550245, 121555862, mpst (121570587).
- Carbamoyl phosphate <=> Ammonia + CO2. 2 ATP + Ammonia + CO2 + H2O <=> 2 ADP + Orthophosphate + Carbamoyl phosphate (R00149, EC 6.3.4.16). Catalysed by carbamoyl-phosphate synthase (ammonia): cps1 (121536995).
- D-Glucose 1-phosphate <=> UDP-glucose. UTP + D-Glucose 1-phosphate <=> Diphosphate + UDP-glucose (R00289, EC 2.7.7.9). Catalysed by UTP--glucose-1-phosphate uridylyltransferase: 121533179, ugp2b (121552197).
- UDP-glucose <=> UDP-glucuronate. UDP-glucose + H2O + 2 NAD+ <=> UDP-glucuronate + 2 NADH + 2 H+ (R00286, EC 1.1.1.22). Catalysed by UDPglucose 6-dehydrogenase: 121541948, ugdh (121562672), 121579581.
- O-Phospho-L-serine <=> L-Serine. O-Phospho-L-serine + H2O <=> L-Serine + Orthophosphate (R00582, EC 3.1.3.3). Catalysed by phosphoserine phosphatase: 121566171, 121567917.
- Ethanol <=> Acetaldehyde. Ethanol + NADP+ <=> Acetaldehyde + NADPH + H+ (R00746, EC 1.1.1.2). Catalysed by alcohol dehydrogenase (NADP+): 121532794, 121540471, akr1a1a (121573740).
- Ethanol <=> Acetaldehyde. Ethanol + NAD+ <=> Acetaldehyde + NADH + H+ (R00754, EC 1.1.1.1). Catalysed by S-(hydroxymethyl)glutathione dehydrogenase / alcohol dehydrogenase: adh8a, 121541572.
- D-Fructose <=> D-Fructose 1-phosphate. ATP + D-Fructose <=> ADP + D-Fructose 1-phosphate (R00866, EC 2.7.1.3). Catalysed by ketohexokinase: khk (121539049).
- D-Fructose 1-phosphate <=> Glycerone phosphate. D-Fructose 1-phosphate <=> Glycerone phosphate + D-Glyceraldehyde (R02568, EC 4.1.2.13). Catalysed by fructose-bisphosphate aldolase, class I: 121542077, 121544401, 121547162, aldoaa, 121567048, 121568388, 121572718, 121579853, 123491222.
- alpha-D-Glucose <=> beta-D-Glucose (R01602, EC 5.1.3.3). Catalysed by aldose 1-epimerase: galm (121571942).
- D-Glucono-1,5-lactone <=> D-Gluconic acid. D-Glucono-1,5-lactone + H2O <=> D-Gluconic acid (R01519, EC 3.1.1.17). Catalysed by gluconolactonase: rgn (121575649).
- beta-D-Glucose <=> beta-D-Glucose 6-phosphate. ATP + beta-D-Glucose <=> ADP + beta-D-Glucose 6-phosphate (R01600, EC 2.7.1.1, 2.7.1.2). Catalysed by hexokinase: 121530651, 121547697, 121550526, 121561290, hk1 (121575348), hkdc1 (121575355), 121585022, 123486411; glucokinase: 121581863, 121585089.
- beta-D-Glucose <=> beta-D-Glucose 6-phosphate. beta-D-Glucose + ADP <=> beta-D-Glucose 6-phosphate + AMP (R09086, EC 2.7.1.147). Catalysed by ADP-dependent glucokinase: adpgk (121532088), adpgk2 (121539390), 121545077.
- alpha-D-Glucose <=> alpha-D-Glucose 6-phosphate. ATP + alpha-D-Glucose <=> ADP + alpha-D-Glucose 6-phosphate (R01786, EC 2.7.1.1, 2.7.1.2). Catalysed by hexokinase: 121530651, 121547697, 121550526, 121561290, hk1, hkdc1, 121585022, 123486411; glucokinase: 121581863, 121585089.
- alpha-D-Glucose <=> alpha-D-Glucose 6-phosphate. alpha-D-Glucose + ADP <=> alpha-D-Glucose 6-phosphate + AMP (R09085, EC 2.7.1.147). Catalysed by ADP-dependent glucokinase: adpgk, adpgk2, 121545077.
- D-Glucose 1-phosphate <=> alpha-D-Glucose 6-phosphate (R00959, EC 5.4.2.2). Catalysed by phosphoglucomutase: pgm1 (121533807), 121540444, 121580666; phosphoglucomutase / phosphopentomutase: pgm2 (121563068).
- Butanoyl-CoA <=> Crotonoyl-CoA. Butanoyl-CoA + FAD <=> FADH2 + Crotonoyl-CoA (R01175, EC 1.3.8.1). Catalysed by butyryl-CoA dehydrogenase: 121541515, 121582679.
- Benzoyl phosphate <=> Benzoate. Benzoyl phosphate + H2O <=> Benzoate + Orthophosphate (R01421, EC 3.6.1.7). Catalysed by acylphosphatase: acyp1 (121544903), 121572332, 121583331, 123492885.
- D-Glucuronate <=> D-Glucuronate 1-phosphate. ATP + D-Glucuronate <=> ADP + D-Glucuronate 1-phosphate (R01476, EC 2.7.1.43). Catalysed by glucuronokinase: 121567574.
- Pyridoxal <=> 4-Pyridoxate. Pyridoxal + Oxygen + H2O <=> 4-Pyridoxate + Hydrogen peroxide (R01709, EC 1.2.3.1). Catalysed by aldehyde oxidase: aox5, aox6.
- Pyridoxamine <=> Pyridoxal. Pyridoxamine + H2O + Oxygen <=> Pyridoxal + Ammonia + Hydrogen peroxide (R01710, EC 1.4.3.5). Catalysed by pyridoxamine 5'-phosphate oxidase: pnpo (121546354), 121547279.
- Pyridoxine <=> Pyridoxal. Pyridoxine + Oxygen <=> Pyridoxal + Hydrogen peroxide (R01711, EC 1.4.3.5). Catalysed by pyridoxamine 5'-phosphate oxidase: pnpo, 121547279.
- L-Threonine <=> Glycine. L-Threonine <=> Glycine + Acetaldehyde (R00751, EC 4.1.2.48). Catalysed by threonine aldolase: tha1 (121576627).
- (S)-Lactate <=> Pyruvate. (S)-Lactate + NAD+ <=> Pyruvate + NADH + H+ (R00703, EC 1.1.1.27). Catalysed by L-lactate dehydrogenase: 121531617, ldha (121531989), 121543731, 121546299, 121555275, 121577069.
- epsilon-Caprolactone <=> 6-Hydroxyhexanoic acid. epsilon-Caprolactone + H2O <=> 6-Hydroxyhexanoic acid (R03751, EC 3.1.1.17). Catalysed by gluconolactonase: rgn.
- 6-Hydroxyhexanoic acid <=> Adipate semialdehyde. 6-Hydroxyhexanoic acid + NADP+ <=> Adipate semialdehyde + NADPH + H+ (R05231, EC 1.1.1.2). Catalysed by alcohol dehydrogenase (NADP+): 121532794, 121540471, akr1a1a.
- 3-Hydroxy-3-(4-methylpent-3-en-1-yl)glutaryl-CoA <=> 7-Methyl-3-oxo-6-octenoyl-CoA. 3-Hydroxy-3-(4-methylpent-3-en-1-yl)glutaryl-CoA <=> 7-Methyl-3-oxo-6-octenoyl-CoA + Acetate (R08090, EC 4.1.3.4). Catalysed by hydroxymethylglutaryl-CoA lyase: 121539178, 121547107.
- 3-Hydroxy-5-methylhex-4-enoyl-CoA <=> 5-Methyl-3-oxo-4-hexenoyl-CoA. 3-Hydroxy-5-methylhex-4-enoyl-CoA + NAD+ <=> 5-Methyl-3-oxo-4-hexenoyl-CoA + NADH + H+ (R08094, EC 1.1.1.35). Catalysed by 3-hydroxyacyl-CoA dehydrogenase: hadh.
- O-Phospho-L-serine <=> 3-Phosphonooxypyruvate. O-Phospho-L-serine + 2-Oxoglutarate <=> 3-Phosphonooxypyruvate + L-Glutamate (R04173, EC 2.6.1.52). Catalysed by phosphoserine aminotransferase: psat1 (121530745).
- Protoanemonin <=> cis-Acetylacrylate. Protoanemonin + H2O <=> cis-Acetylacrylate (R05510, EC 3.1.1.45). Catalysed by carboxymethylenebutenolidase: cmbl (121570489).
- cis-4-Carboxymethylenebut-2-en-4-olide <=> 2-Maleylacetate. cis-4-Carboxymethylenebut-2-en-4-olide + H2O <=> 2-Maleylacetate (R03893, EC 3.1.1.45). Catalysed by carboxymethylenebutenolidase: cmbl.
- Chloroacetaldehyde <=> Chloroacetic acid. Chloroacetaldehyde + NAD+ + H2O <=> Chloroacetic acid + NADH + H+ (R05286, EC 1.2.1.3). Catalysed by aldehyde dehydrogenase (NAD+): 121543045, aldh16a1, 121555682, 121567675, 121570258, aldh3a2b, 121585995, 121586707, 123481170, 123492857.
- trans-3-Chloro-2-propene-1-ol <=> trans-3-Chloroallyl aldehyde. trans-3-Chloro-2-propene-1-ol + NAD+ <=> trans-3-Chloroallyl aldehyde + NADH + H+ (R05233, EC 1.1.1.1). Catalysed by S-(hydroxymethyl)glutathione dehydrogenase / alcohol dehydrogenase: adh8a, 121541572.
- trans-3-Chloroallyl aldehyde <=> trans-3-Chloroacrylic acid. trans-3-Chloroallyl aldehyde + H2O <=> trans-3-Chloroacrylic acid + 2 H+ (R05237, EC 1.2.1.3). Catalysed by aldehyde dehydrogenase (NAD+): 121543045, aldh16a1, 121555682, 121567675, 121570258, aldh3a2b, 121585995, 121586707, 123481170, 123492857.
- cis-3-Chloro-2-propene-1-ol <=> cis-3-Chloroallyl aldehyde. cis-3-Chloro-2-propene-1-ol + NAD+ <=> cis-3-Chloroallyl aldehyde + NADH + H+ (R05234, EC 1.1.1.1). Catalysed by S-(hydroxymethyl)glutathione dehydrogenase / alcohol dehydrogenase: adh8a, 121541572.
- cis-3-Chloroallyl aldehyde <=> cis-3-Chloroacrylic acid. cis-3-Chloroallyl aldehyde + H2O <=> cis-3-Chloroacrylic acid + 2 H+ (R05238, EC 1.2.1.3). Catalysed by aldehyde dehydrogenase (NAD+): 121543045, aldh16a1, 121555682, 121567675, 121570258, aldh3a2b, 121585995, 121586707, 123481170, 123492857.
- Phenylacetaldehyde <=> Phenylacetic acid. Phenylacetaldehyde + NAD+ + H2O <=> Phenylacetic acid + NADH + H+ (R02536, EC 1.2.1.5). Catalysed by aldehyde dehydrogenase (NAD(P)+): 121550413, aldh3b4, 123482507, 123482527.
- Phenylacetaldehyde <=> Phenylacetic acid. Phenylacetaldehyde + NADP+ + H2O <=> Phenylacetic acid + NADPH + H+ (R02537, EC 1.2.1.5). Catalysed by aldehyde dehydrogenase (NAD(P)+): 121550413, aldh3b4, 123482507, 123482527.
- cis-2-Chloro-4-carboxymethylenebut-2-en-1,4-olide <=> 2-Chloromaleylacetate. cis-2-Chloro-4-carboxymethylenebut-2-en-1,4-olide + H2O <=> 2-Chloromaleylacetate (R05511, EC 3.1.1.45). Catalysed by carboxymethylenebutenolidase: cmbl.
- trans-4-Carboxymethylenebut-2-en-4-olide <=> 2-Maleylacetate. trans-4-Carboxymethylenebut-2-en-4-olide + H2O <=> 2-Maleylacetate (R06838, EC 3.1.1.45). Catalysed by carboxymethylenebutenolidase: cmbl.
- 2,5-Dichloro-carboxymethylenebut-2-en-4-olide <=> 2,5-Dichloro-4-oxohex-2-enedioate. 2,5-Dichloro-carboxymethylenebut-2-en-4-olide + H2O <=> 2,5-Dichloro-4-oxohex-2-enedioate (R06835, EC 3.1.1.45). Catalysed by carboxymethylenebutenolidase: cmbl.
- 1-Hydroxymethylnaphthalene <=> 1-Naphthaldehyde. 1-Hydroxymethylnaphthalene + NAD+ <=> 1-Naphthaldehyde + NADH + H+ (R06917, EC 1.1.1.1). Catalysed by S-(hydroxymethyl)glutathione dehydrogenase / alcohol dehydrogenase: adh8a, 121541572.
- (2-Naphthyl)methanol <=> 2-Naphthaldehyde. (2-Naphthyl)methanol + NAD+ <=> 2-Naphthaldehyde + NADH + H+ (R06927, EC 1.1.1.1). Catalysed by S-(hydroxymethyl)glutathione dehydrogenase / alcohol dehydrogenase: adh8a, 121541572.
- Citronellyl-CoA <=> Geranoyl-CoA. Citronellyl-CoA + Acceptor <=> Geranoyl-CoA + Reduced acceptor (R08089, EC 1.3.99.-). Catalysed by citronellyl-CoA dehydrogenase: zgc:85777 (121586741).
- 5-Fluoromuconolactone <=> 2-Maleylacetate. 5-Fluoromuconolactone + H2O <=> 2-Maleylacetate + Hydrofluoric acid (R08120, EC 3.1.1.45). Catalysed by carboxymethylenebutenolidase: cmbl.
- 4-Fluoromuconolactone <=> 2-Maleylacetate. 4-Fluoromuconolactone + H2O <=> 2-Maleylacetate + Hydrofluoric acid (R08121, EC 3.1.1.45). Catalysed by carboxymethylenebutenolidase: cmbl.
- L-Fucose <=> L-Fucono-1,5-lactone. L-Fucose + NAD+ <=> L-Fucono-1,5-lactone + NADH + H+ (R08926, EC 1.1.1.122). Catalysed by D-threo-aldose 1-dehydrogenase: 121568937.
- L-Fuconate <=> 2-Dehydro-3-deoxy-L-fuconate. L-Fuconate <=> 2-Dehydro-3-deoxy-L-fuconate + H2O (R03688, EC 4.2.1.68). Catalysed by L-fuconate dehydratase: enosf1 (121550014).
- 2,3,5-Trichlorodienelactone <=> 2,3,5-Trichloromaleylacetate. 2,3,5-Trichlorodienelactone + H2O <=> 2,3,5-Trichloromaleylacetate (R09136, EC 3.1.1.45). Catalysed by carboxymethylenebutenolidase: cmbl.
- 3-Chloro-2-methyldienelactone <=> 3-Chloro-2-methylmaleylacetate. 3-Chloro-2-methyldienelactone + H2O <=> 3-Chloro-2-methylmaleylacetate (R09220, EC 3.1.1.45). Catalysed by carboxymethylenebutenolidase: cmbl.
- 2-Chloro-5-methyl-cis-dienelactone <=> 2-Chloro-5-methylmaleylacetate. 2-Chloro-5-methyl-cis-dienelactone + H2O <=> 2-Chloro-5-methylmaleylacetate (R09222, EC 3.1.1.45). Catalysed by carboxymethylenebutenolidase: cmbl.

Other genes on the map
- amacr (121582208): alpha-methylacyl-CoA racemase [K01796; EC 5.1.99.4]
- fuom (121553570): L-fucose mutarotase [K02431; EC 5.1.3.29]
- pdhx (121576402): dihydrolipoamide dehydrogenase-binding protein of pyruvate dehydrogenase complex [K13997]

Modules complete in this genome
- Pentose phosphate pathway (Pentose phosphate cycle) (M00004)
- Pentose phosphate pathway, oxidative phase, glucose-6P => ribulose-5P (M00006)
- Pentose phosphate pathway, non-oxidative phase, fructose-6P => ribose-5P (M00007)
